AGORA2 Bacillus cereus BAG3O 2, a genome-scale metabolic model of Bacillus cereus BAG3O 2: subsystems with one or two reactions

1. D-Arginine:2-oxoglutarate aminotransferase
   2-Oxocarboxylate + D-arginine ⇌ 5-Guanidino-2-oxopentanoate + D-Amino acid + H+  (cytosol)
   Genes: WP_000312925.1 or WP_000648387.1
2. D-Ornithine:2-oxoglutarate aminotransferase
   2-Oxocarboxylate + D-ornithinium(1+) ⇌ 5-amino-2-oxopentanoic acid + D-Amino acid + H+  (cytosol)
   Genes: WP_000648387.1 or WP_000312925.1
Subsystem: D-Arginine and D-ornithine metabolism

1. (3S)-3-Hydroxyacyl-CoA:NAD+ oxidoreductase
   (Hydroxymethylphenyl)succinyl-CoA + NAD+ ⇌ Benzoylsuccinyl-CoA + H+ + NADH  (cytosol)
   Genes: IE1_RS02700 or WP_000486368.1
2. 4-Carboxymethyl-4-methylbut-2-en-1,4-olide methylmutase
   4-Methylmuconolactone ⇌ 3-Methylmuconolactone  (cytosol)
   Genes: WP_000839367.1
Subsystem: Toluene degradation

1. 3-Hydroxypropionyl-CoA hydro-lyase
   3-hydroxypropanoyl-CoA(4-) ⇌ H2O + acryloyl-CoA(4-)  (cytosol)
   Genes: WP_000406892.1 or WP_000914181.1 or WP_000911292.1 or WP_000025015.1 or IE1_RS05215
2. 3-Hydroxypropionyl-CoA Synthatase
   3-hydroxypropanoyl-CoA(4-) + ADP + phosphate ⇌ 3-hydroxypropionate + ATP + CoA  (cytosol)
   Genes: WP_000139776.1 or IE1_RS16815
Subsystem: Carbon fixation pathways in prokaryotes

1. 2-Aminobut-2-enoate aminohydrolase (spontaneous)
   2-Aminobut-2-enoate + H2O ⇌ 2-Oxobutanoate + Ammonium  (cytosol)
   Genes: WP_001046619.1
Subsystem: Glycine, serine and threonine metabolism

1. acetyl-CoA:pseudotropine O-acetyltransferase
   Acetyl-CoA + Pseudotropine ⇌ Acetylpseudotropine + CoA  (cytosol)
   Genes: IE1_RS06930 or WP_000764672.1
2. acyl-CoA:pseudotropine O-acyltransferase
   Acyl coenzyme A + Pseudotropine ⇌ CoA + H+ + O-Acylpseudotropine  (cytosol)
   Genes: WP_000764672.1 or IE1_RS06930
Subsystem: Tropane, piperidine and pyridine alkaloid biosynthesis

1. 2 aminoethylphosphonate pyruvate transaminase, EC 2.6.1.37
   (2-Aminoethyl)phosphonate + Pyruvate → L-alanine + Phosphonoacetaldehyde  (cytosol)
   Genes: IE1_RS21240
Subsystem: Phosphonate and phosphinate metabolism

1. 17-O-acetylnorajmaline:NADP+ oxidoreductase
   17-O-Acetylnorajmaline + NADP+ ⇌ 1,2-Dihydrovomilenine + 2 H+ + NADPH  (cytosol)
   Genes: WP_000283358.1 or WP_000282595.1
Subsystem: Indole alkaloid biosynthesis

1. biuret amidohydrolase
   Biuret + H2O ⇌ Allophanate + Ammonium  (cytosol)
   Genes: IE1_RS07925 or WP_000279454.1 or IE1_RS08460 or WP_000957048.1
2. Biuret amidohydrolase
   Biuret + H2O + H+ ⇌ CO2 + Ammonium + Urea  (cytosol)
   Genes: WP_000957048.1 or WP_000279454.1 or IE1_RS08460 or IE1_RS07925
Subsystem: Atrazine degradation

1. (3S)-citryl-CoA oxaloacetate-lyase (acetyl-CoA-forming)
   (3S)-Citryl-CoA ⇌ Acetyl-CoA + H+ + Oxaloacetate  (cytosol)
   Genes: IE1_RS00035
Subsystem: C5-branched dibasic acid metabolism

1. Cytochrome Cbb3 oxidase (Ubiquinol), EC 1.10.3.10
   4 H+ [cytosol] + 0.5 O2 [cytosol] + Ubiquinol-8 [cytosol] → H2O [cytosol] + 4 H+ [extracellular space] + Ubiquinone-8 [cytosol]
   Genes: 1053182.3.1586_5.peg or 1053182.3.1587_6.peg or 1053182.3.1588_7.peg or 1053182.3.1589_8.peg
2. Inorganic Diphosphatase, EC 3.6.1.1
   H2O + Diphosphate → H+ + 2 phosphate  (cytosol)
   Genes: WP_000416862.1 or IE1_RS13860
Subsystem: Oxidative phosphorylation

1. 2,3-Dimethylmalate pyruvate-lyase
   2,3-Dimethylmalate ⇌ Propionate + Pyruvate  (cytosol)
   Genes: WP_000963884.1
Subsystem: Nicotine degradation

1. glutamyl-tRNA reductase, EC 1.2.1.70
   L-Glutamyl-tRNA(Glu) + H+ + NADPH → L-Glutamate 1-semialdehyde + NADP+ + tRNA (Glu)  (cytosol)
   Genes: IE1_RS05435 or WP_000547867.1
2. Glutamyl-tRNA synthetase, EC 6.1.1.17
   ATP + L-glutamate + tRNA (Glu) → AMP + L-Glutamyl-tRNA(Glu) + Diphosphate  (cytosol)
   Genes: IE1_RS27175
Subsystem: tRNA Charging

1. Beta-Galactosidase, EC 3.2.1.23
   gibberellin A1(1-) + H2O → GA2 + D-Galactose  (cytosol)
   Genes: IE1_RS26195 or IE1_RS26225
Subsystem: Glycosphingolipid metabolism

1. Glutathione Peroxidase, EC 1.11.1.9
   5(S)-HPETE(1-) + 2 Reduced glutathione → 5(S)-HETE + Oxidized glutathione + H2O  (cytosol)
   Genes: WP_000219434.1
Subsystem: Arachidonic acid metabolism

1. S-Adenosyl-L-Methionine:Protein-C-Terminal-S-Farnesyl-L-Cysteine O-Methyltransferase, EC 2.1.1.100
   Protein C-Terminal S-Farnesyl-L-Cysteine + S-Adenosyl-L-methionine → Protein C-Terminal S-Farnesyl-L-Cysteine Methyl Ester + S-Adenosyl-L-homocysteine + H+  (cytosol)
   Genes: WP_000389102.1
Subsystem: Ubiquinone synthesis

1. isochorismatase, EC 3.3.2.1
   H2O + Isochorismate → 2,3-Dihydro-2,3-dihydroxybenzoate + Pyruvate  (cytosol)
   Genes: WP_001007267.1 or WP_000844917.1 or WP_000184430.1 or IE1_RS26070 or IE1_RS13235 or WP_000816766.1 or WP_000709545.1 or IE1_RS19900 or WP_000798712.1 or WP_000806320.1 or IE1_RS06480 or IE1_RS13230
2. Isochorismate pyruvate-lyase (salicylate-forming), EC 4.1.99.-
   Isochorismate → Pyruvate + Salicylic acid, o-Hydroxybenzoic acid  (cytosol)
   Genes: IE1_RS15595 or WP_001039638.1
Subsystem: Biosynthesis of siderophore group nonribosomal peptides

1. 3-Sulfoalanine Carboxy-Lyase, EC 4.1.1.15, 4.1.1.29
   L-cysteate(1-) + H+ → CO2 + Taurine  (cytosol)
   Genes: WP_000084897.1 or IE1_RS07990 or WP_001075293.1
2. L-arginine:taurine amidinotransferase
   L-arginine + Taurine ⇌ Ornithine + Taurocyamine  (cytosol)
   Genes: IE1_RS24455 or IE1_RS11245 or WP_000667676.1
Subsystem: Taurine and hypotaurine metabolism

1. [Protein]-L-serine epimerase
   Protein serine ⇌ [Protein]-D-serine  (cytosol)
   Genes: IE1_RS23500 or WP_000774005.1 or IE1_RS05340 or WP_000109667.1
2. ATP:protein-L-histidine N(pi)-phosphotransferase
   ATP + Protein histidine → ADP + H+ + Protein N-pros-phosphohistidine  (cytosol)
   Genes: WP_000034575.1 or IE1_RS04635
Subsystem: Histone phosphorylation

1. cis-2-Methyl-5-isopropylhexa-2,5-dienal dehydrogenase
   cis-2-Methyl-5-isopropylhexa-2,5-dienal + H2O + NAD+ ⇌ cis-2-Methyl-5-isopropylhexa-2,5-dienoic acid + 2 H+ + NADH  (cytosol)
   Genes: WP_000414846.1 or IE1_RS08795 or WP_000726549.1 or IE1_RS16125
2. trans-2-Methyl-5-isopropylhexa-2,5-dienal dehydrogenase
   H2O + NAD+ + trans-2-Methyl-5-isopropylhexa-2,5-dienal ⇌ 2 H+ + NADH + trans-2-Methyl-5-isopropylhexa-2,5-dienoic acid  (cytosol)
   Genes: WP_000726549.1 or IE1_RS16125 or IE1_RS08795 or WP_000414846.1
Subsystem: Limonene and pinene degradation

1. N-Methyl-2-oxoglutaramate methylamidohydrolase
   H2O + N-Methyl-2-oxoglutaramate ⇌ 2-Oxoglutarate + methylammonium  (cytosol)
   Genes: WP_000875321.1 or WP_000759482.1 or WP_000350341.1 or WP_000405398.1
Subsystem: Primary amine metabolism

1. Spore photoproduct lyase (EC 4.1.99.-)
   2-Methylnaphthalene + Fumarate → Naphthyl-2-methyl-succinic acid  (cytosol)
   Genes: IE1_RS15595 or WP_001039638.1
2. Acetyl-CoA:acetoacetyl-CoA transferase, alpha subunit (EC 2.8.3.8), EC 2.8.3.-
   Naphthyl-2-methyl-succinic acid + Succinyl-CoA ⇌ Naphthyl-2-methyl-succinyl-CoA + Succinate  (cytosol)
   Genes: IE1_RS17030 and IE1_RS17035
Subsystem: Naphthalene degradation

1. (Z)-phenylacetaldehyde-oxime hydro-lyase
   (Z)-Phenylacetaldehyde oxime ⇌ Benzyl cyanide + H2O  (cytosol)
   Genes: IE1_RS26420 or WP_000390617.1 or IE1_RS17925 or WP_001987589.1
Subsystem: Cyanoamino acid metabolism

1. phosphonoacetaldehyde hydrolase, EC 3.11.1.1
   H2O + Phosphonoacetaldehyde → Acetaldehyde + phosphate  (cytosol)
   Genes: IE1_RS21245 or WP_000687363.1
Subsystem: Aminophosphonate metabolism

1. RE1944, EC 2.3.1.65
   ATP + Lipoate ⇌ lipoyl-AMP(1-) + Diphosphate  (cytosol)
   Genes: IE1_RS22290
Subsystem: Lipoate metabolism

1. Sedoheptulose 1,7-bisphosphate 1-phosphohydrolase
   H2O + Sedoheptulose 1,7-bisphosphate → phosphate + Sedoheptulose 7-phosphate  (cytosol)
   Genes: WP_000861845.1
Subsystem: Carbon fixation in photosynthetic organisms

1. triphosphoribosyl-dephospho-CoA synthase
   ATP + Dephospho-CoA + H+ ⇌ Adenine + 2-(5-triphosphoribosyl)-3-dephospho-CoA  (cytosol)
   Genes: IE1_RS01270 or WP_000517539.1 or IE1_RS08345
2. Peptide-methionine thioredoxin-disulfide S-oxidoreductase
   H2O + Peptide-L-methionine + Oxidized thioredoxin ⇌ Peptide-L-methionine (R)-S-oxide + Reduced thioredoxin  (cytosol)
   Genes: IE1_RS00675
Subsystem: Others